Tryptophan metabolism in Lactiplantibacillus plantarum 2165
Subsystem of Lactobacillus plantarum 2165 (Tjmoutinho/Lactobacillus), a genome-scale metabolic model of Lactiplantibacillus plantarum 2165. It holds 3 reactions and 2 genes.
The model file names no subsystems; reactions are grouped by the subsystem or pathway that their identifiers have in BiGG, VMH, KEGG or MetaCyc, so a group may be only a fragment of its pathway.

1. rxn03366, EC 1.2.1.-
   H2O + NADP + 5-(2'-Formylethyl)-4,6-dihydroxypicolinate <-> NADPH + 2 H+ + 5-(2'-Carboxyethyl)-4,6-dihydroxypicolinate  (cytosol)
   Genes: 1385855_._3_._peg_._2742

2. rxn03365, EC 1.2.1.-
   H2O + NAD + 5-(2'-Formylethyl)-4,6-dihydroxypicolinate <-> NADH + 2 H+ + 5-(2'-Carboxyethyl)-4,6-dihydroxypicolinate  (cytosol)
   Genes: 1385855_._3_._peg_._2742

3. Indole-3-acetamide amidohydrolase, EC 3.5.1.4
   H2O + Indole-3-acetamide -> NH3 + Indoleacetate  (cytosol)
   Genes: 1385855_._3_._peg_._2544

Genes: 1385855_._3_._peg_._2742, 1385855_._3_._peg_._2544